Geraniol degradation in Lacticaseibacillus rhamnosus
Subsystem of Lactobacillus rhamnosus strain ASCC 1521 (Tjmoutinho/Lactobacillus), a genome-scale metabolic model of Lacticaseibacillus rhamnosus. It holds 3 reactions and 1 gene.
The model file names no subsystems; reactions are grouped by the subsystem or pathway that their identifiers have in BiGG, VMH, KEGG or MetaCyc, so a group may be only a fragment of its pathway.

1. rxn07875, EC 1.2.1.-, 1.2.1.86
   H2O + NAD + Geranial <-> NADH + 2 H+ + Geranic acid  (cytosol)
   Genes: 47715_._211_._peg_._2332

2. rxn07876, EC 1.2.1.-
   H2O + NAD + (R)-(+)-Citronellal <-> NADH + 2 H+ + Citronellate  (cytosol)
   Genes: 47715_._211_._peg_._2332

3. rxn07885, EC 1.2.1.-
   H2O + NAD + (S)-(-)-Citronellal <-> NADH + 2 H+ + Citronellate  (cytosol)
   Genes: 47715_._211_._peg_._2332